Glycerophospholipid metabolism in an organism or community that the file does not name
Subsystem of TBepi2754 (celawson87/reverseEcology), a genome-scale metabolic model of an organism or community that the file does not name. It holds 4 reactions and 2 genes.
The model file names no subsystems; reactions are grouped by the subsystem or pathway that their identifiers have in BiGG, VMH, KEGG or MetaCyc, so a group may be only a fragment of its pathway.

reaction | equation | compartment | EC | gene rule | PMID
sn-Glycero-3-phosphoethanolamine glycerophosphohydrolase | Glycerophosphoethanolamine + H2O -> Aminoethanol + Glycerol-3-phosphate | cytosol | 3.1.4.2, 3.1.4.46 | TBepi2754_CDS_2487 | -
sn-Glycerol-3-phosphate:NADP+ 2-oxidoreductase | Glycerol-3-phosphate + NADP <-> H+ + Glycerone-phosphate + NADPH | cytosol | 1.1.1.94 | TBepi2754_CDS_2478 | -
sn-Glycerol-3-phosphate:NAD+ 2-oxidoreductase | NAD + Glycerol-3-phosphate <-> H+ + Glycerone-phosphate + NADH | cytosol | 1.1.1.8, 1.1.1.94 | TBepi2754_CDS_2478 | -
sn-Glycero-3-phosphocholine glycerophosphohydrolase | H2O + Glycerophosphocholine -> Choline + Glycerol-3-phosphate | cytosol | 3.1.4.2, 3.1.4.46 | TBepi2754_CDS_2487 | -